One subsystem of Path2Models BMID000000142223, a genome-scale metabolic model of Streptococcus thermophilus MN-ZLW-002: 5 reactions and 4 genes.
The model assigns no subsystems; reactions are grouped by the KEGG pathway of their KEGG reaction, so a group may be only a fragment of its pathway. Arrows are two-way because the pipeline did not curate directions.

1. R04951, EC 3.4.11.1, 3.4.11.2, 3.4.11.23, 3.4.13.-
   H2O + R-S-Cysteinylglycine ⇌ S-alkyl-L-cysteine + glycine  (intracellular)
   Genes: Y1U_C0892

2. L-cysteinylglycine dipeptidase, EC 3.4.11.1, 3.4.11.2, 3.4.11.23, 3.4.13.-, 3.4.13.18, 3.4.13.3
   H2O + L-cysteinylglycine ⇌ glycine + L-cysteine zwitterion  (intracellular)
   Genes: Y1U_C0892

3. L-glutamate:L-cysteine gamma-ligase (ADP-forming), EC 6.3.2.2
   H(+) + L-gamma-glutamyl-L-cysteinate(1-) + ADP + phosphate ⇌ ATP + L-cysteine zwitterion + L-glutamate  (intracellular)
   Genes: Y1U_C1319

4. Isocitrate:NADP+ oxidoreductase (decarboxylating), EC 1.1.1.42
   CO(2) + 2-oxoglutarate + NADPH ⇌ NADP(+) + isocitrate(3-)  (intracellular)
   Genes: Y1U_C1182

5. glutathione:NADP+ oxidoreductase, EC 1.6.4.2, 1.8.1.7
   H(+) + glutathione disulfide(2-) + NADPH ⇌ NADP(+) + 2 glutathione  (intracellular)
   Genes: Y1U_C0393

Genes: Y1U_C0892, Y1U_C1182, Y1U_C1319, Y1U_C0393

Subsystem: Glutathione metabolism